iRS1563 (opencobra/m_model_collection): Glycolysis / Gluconeogenesis
Organism: Zea mays
24 reactions and 51 genes.
The model file names no subsystems; reactions are grouped by the subsystem or pathway that their identifiers have in BiGG, VMH, KEGG or MetaCyc, so a group may be only a fragment of its pathway.

reaction | equation | compartment | EC | gene rule | PMID
R00200_p: ATP:pyruvate 2-O-phosphotransferase | ADP + 2 H+ + Phosphoenolpyruvate -> ATP + Pyruvate | periplasm | - | LOC103651348 [GRMZM2G085078] | -
R00703_c: (S)-Lactate:NAD+ oxidoreductase | NAD+ + (S)-Lactate <-> NADH + Pyruvate + H+ | cytoplasm | - | - | -
R00014_c: pyruvate:thiamin diphosphate acetaldehydetransferase (decarboxylating) | H+ + Pyruvate + Thiamin diphosphate -> 2-(alpha-Hydroxyethyl)thiamine diphosphate + CO2 | cytoplasm | - | - | -
R03270_c: 2-(alpha-Hydroxyethyl)thiamine diphosphate:lipoamide | 2-(alpha-Hydroxyethyl)thiamine diphosphate + Enzyme N6-(lipoyl)lysine -> [Dihydrolipoyllysine-residue acetyltransferase] + Thiamin diphosphate | cytoplasm | - | GRMZM2G316177 and LOC100502254 [GRMZM2G125193] and LOC103649314 [GRMZM2G147196] and LOC100384174 [GRMZM2G086882] and LOC100194305 [GRMZM2G173209] and LOC100382527 [GRMZM2G030628] | -
R00959_c: alpha-D-Glucose 1-phosphate 1,6-phosphomutase | D-Glucose 1-phosphate <-> alpha-D-Glucose 6-phosphate | cytoplasm | - | LOC100191179 [GRMZM2G481843] | -
R02740_c: alpha-D-Glucose 6-phosphate ketol-isomerase | alpha-D-Glucose 6-phosphate -> beta-D-Fructose 6-phosphate | cytoplasm | - | - | -
R03321_c: beta-D-Glucose 6-phosphate ketol-isomerase | beta-D-Fructose 6-phosphate -> beta-D-Glucose 6-phosphate | cytoplasm | - | lox10 [GRMZM2G015419] | -
R01015_p: D-glyceraldehyde-3-phosphate aldose-ketose-isomerase | D-Glyceraldehyde 3-phosphate <-> Glycerone phosphate | periplasm | - | LOC100273931 [GRMZM2G147450] | -
R01063_p: D-glyceraldehyde-3-phosphate:NADP+ oxidoreductase (phosphorylating) | D-Glyceraldehyde 3-phosphate + NADP+ + Orthophosphate <-> NADPH + H+ + 3-Phospho-D-glyceroyl phosphate | periplasm | - | GRMZM2G454952 | -
R01512_p: ATP:3-phospho-D-glycerate 1-phosphotransferase | ATP + 3-Phospho-D-glycerate <-> ADP + H+ + 3-Phospho-D-glyceroyl phosphate | periplasm | - | GRMZM2G062029 | -
R01070_c: beta-D-fructose-1,6-bisphosphate D-glyceraldehyde-3-phosphate-lyase (glycerone-phosphate-forming) | beta-D-Fructose 1,6-bisphosphate <-> Glycerone phosphate + D-Glyceraldehyde 3-phosphate | cytoplasm | - | LOC103634608 [GRMZM2G124209] or LOC103634608 [GRMZM2G124209] | -
R01061_c: D-glyceraldehyde-3-phosphate:NAD+ oxidoreductase (phosphorylating) | NAD+ + D-Glyceraldehyde 3-phosphate + Orthophosphate <-> NADH + 3-Phospho-D-glyceroyl phosphate + H+ | cytoplasm | - | LOC100275038 [GRMZM2G077079] and LOC100382564 [GRMZM2G109885] | -
R01662_c: 3-phospho-D-glycerate 1,2-phosphomutase | 3-Phospho-D-glyceroyl phosphate <-> 2,3-Bisphospho-D-glycerate + H+ | cytoplasm | - | - | -
R01518_c: 2-Phospho-D-glycerate 2,3-phosphomutase | 3-Phospho-D-glycerate -> 2-Phospho-D-glycerate | cytoplasm | - | - | -
R00658_c: 2-phospho-D-glycerate hydro-lyase (phosphoenolpyruvate-forming) | 2-Phospho-D-glycerate <-> Phosphoenolpyruvate + H2O | cytoplasm | - | LOC100272900 [GRMZM2G466833] or LOC100272900 [GRMZM2G466833] | -
R00200_c: ATP:pyruvate 2-O-phosphotransferase | Phosphoenolpyruvate + ADP + 2 H+ -> ATP + Pyruvate | cytoplasm | - | (LOC100282652 [GRMZM2G113191] or LOC100384578 [GRMZM2G113165]) or (LOC100275493 [GRMZM2G121878] or LOC100283312 [GRMZM2G145101] or LOC100275493 [GRMZM2G121878] or LOC100384165 [GRMZM2G164182]) or (LOC100282652 [GRMZM2G113191] or LOC100275493 [GRMZM2G121878]) or (LOC100280638 [GRMZM2G087259] or LOC100280638 [GRMZM2G087259] or LOC100282652 [GRMZM2G113191]) or GRMZM2G348512 | -
R01600_c: ATP:beta-D-glucose 6-phosphotransferase | ATP + beta-D-Glucose -> beta-D-Glucose 6-phosphate + ADP + 2 H+ | cytoplasm | - | LOC542221 [GRMZM2G090338] | -
R01602_c: D-Glucose 1-epimerase | beta-D-Glucose -> alpha-D-Glucose | cytoplasm | - | LOC542221 [GRMZM2G090338] | -
R02569_m: acetyl-CoA:enzyme N6-(dihydrolipoyl)lysine S-acetyltransferase | Acetyl-CoA + Enzyme N6-(dihydrolipoyl)lysine <-> CoA + [Dihydrolipoyllysine-residue acetyltransferase] | mitochondrion | - | LOC100191523 [GRMZM2G113873] | -
R02740_p: alpha-D-Glucose 6-phosphate ketol-isomerase | alpha-D-Glucose 6-phosphate <-> beta-D-Fructose 6-phosphate | periplasm | - | - | -
R04779_p: ATP:D-fructose-6-phosphate 1-phosphotransferase | ATP + beta-D-Fructose 6-phosphate -> beta-D-Fructose 1,6-bisphosphate + ADP + 2 H+ | periplasm | - | - | -
R04780_p: beta-D-Fructose 1,6-bisphosphate 1-phosphohydrolase | beta-D-Fructose 1,6-bisphosphate + H2O -> beta-D-Fructose 6-phosphate + Orthophosphate | periplasm | - | - | -
R07618_m: enzyme N6-(dihydrolipoyl)lysine:NAD+ oxidoreductase | NAD+ + Enzyme N6-(dihydrolipoyl)lysine <-> NADH + H+ + Enzyme N6-(lipoyl)lysine | mitochondrion | - | LOC100501810 [GRMZM2G062151] or AC209987.4_FG002 [AC209987_DOT_4_FG002] or LOC103635008 [GRMZM2G075161] or LOC100194166 [GRMZM2G159353] or LOC100194166 [GRMZM2G159353] or LOC103636404 [GRMZM2G470442] or LOC103635008 [GRMZM2G075161] or LOC103635008 [GRMZM2G075161] or AC205536.3_FG003 [AC205536_DOT_3_FG003] or LOC100384722 [GRMZM2G143235] or LOC100194166 [GRMZM2G159353] or LOC100194166 [GRMZM2G159353] or LOC100194166 [GRMZM2G159353] or LOC100194166 [GRMZM2G159353] or LOC100194166 [GRMZM2G159353] or LOC100194166 [GRMZM2G159353] or LOC100194166 [GRMZM2G159353] or LOC100194166 [GRMZM2G159353] or LOC100194166 [GRMZM2G159353] or LOC100194166 [GRMZM2G159353] or LOC100194166 [GRMZM2G159353] or LOC100194166 [GRMZM2G159353] or LOC100194166 [GRMZM2G159353] or LOC100194166 [GRMZM2G159353] or LOC100194166 [GRMZM2G159353] or LOC100193331 [GRMZM2G103773] or LOC100194166 [GRMZM2G159353] or LOC100191305 [GRMZM2G004161] or LOC100281654 [GRMZM2G140915] or LOC100194166 [GRMZM2G159353] or (LOC100194166 [GRMZM2G159353] and GRMZM2G058925 and LOC103638801 [GRMZM2G013956] and LOC103638801 [GRMZM2G013956] and LOC103632819 [GRMZM2G431288] and GRMZM2G013357 and GRMZM2G013357 and GRMZM2G013357 and GRMZM2G013357 and GRMZM2G013357 and GRMZM2G013357) or LOC100194166 [GRMZM2G159353] or LOC103646156 [GRMZM2G078373] or LOC100280087 [GRMZM2G015542] or LOC103635008 [GRMZM2G075161] or AC210173.4_FG005 [AC210173_DOT_4_FG005] or LOC100384722 [GRMZM2G143235] or GRMZM2G013357 or GRMZM2G013357 or GRMZM2G013357 or LOC100193602 [GRMZM2G057086] or LOC100193602 [GRMZM2G057086] or LOC100272666 [GRMZM2G012391] or LOC100126887 [GRMZM2G167986] or LOC100501739 [GRMZM2G013082] or LOC103635008 [GRMZM2G075161] or LOC103635008 [GRMZM2G075161] or LOC100194166 [GRMZM2G159353] or LOC100194166 [GRMZM2G159353] or LOC100194166 [GRMZM2G159353] or LOC100194166 [GRMZM2G159353] or GRMZM2G013357 or LOC100193331 [GRMZM2G103773] or LOC103635008 [GRMZM2G075161] or LOC100273063 [GRMZM2G070109] or GRMZM2G013357 or LOC100194166 [GRMZM2G159353] or LOC100273463 [GRMZM2G350020] | -
R08639_c: alpha-D-glucose 1,6-phosphomutase | D-Glucose 1-phosphate <-> D-Glucose 6-phosphate | cytoplasm | - | LOC100283007 [GRMZM2G105644] or AC226235.2_FG001 [AC226235_DOT_2_FG001] or LOC100191179 [GRMZM2G481843] or LOC103650598 [GRMZM2G326116] | -

Genes: LOC100282652, LOC100384578, LOC100275493, LOC100283312, LOC100384165, LOC100280638, GRMZM2G348512, LOC103651348, LOC100272900, LOC100191179, LOC100273931, LOC100275038, LOC100382564, GRMZM2G454952, LOC103634608, GRMZM2G062029, LOC542221, LOC100191523, GRMZM2G316177, LOC100502254, LOC103649314, LOC100384174, LOC100194305, LOC100382527, lox10, LOC100501810, AC209987.4_FG002, LOC103635008, LOC100194166, LOC103636404, AC205536.3_FG003, LOC100384722, LOC100193331, LOC100191305, LOC100281654, GRMZM2G058925, LOC103638801, LOC103632819, GRMZM2G013357, LOC103646156, LOC100280087, AC210173.4_FG005, LOC100193602, LOC100272666, LOC100126887, LOC100501739, LOC100273063, LOC100273463, LOC100283007, AC226235.2_FG001, LOC103650598